One subsystem of PJ (cumbof/muODE), a genome-scale metabolic model of an organism or community that the file does not name: 3 reactions and 1 gene.

1. rxn04674, EC 2.1.1.163
   S-Adenosyl-L-methionine + Demethylphylloquinone => H+ + S-Adenosyl-homocysteine + Vitamin K1  (cytosol)
   Genes: CP102285_1_408

2. S-adenosylmethione:2-demthylmenaquinole methyltransferase (menaquinone 8), EC 2.1.1.163
   S-Adenosyl-L-methionine + 2-Demethylmenaquinol 8 => H+ + S-Adenosyl-homocysteine + Menaquinol 8  (cytosol)
   Genes: CP102285_1_408

3. RXN-9220, EC 2.1.1.163
   S-Adenosyl-L-methionine + 2-[(2E,6E,10E,14E,18E)-3,7,11,15,19,23-hexamethyltetracosa-2,6,10,14,18,22-hexaen-1-yl]naphthalene-1,4-diol => H+ + S-Adenosyl-homocysteine + Menaquinol6  (cytosol)
   Genes: CP102285_1_408

Subsystem: menaquinol-11 biosynthesis